Metabolic pathways - Neisseria zoodegmatis (part 1 of 6)
KEGG pathway nzo01100
Organism: Neisseria zoodegmatis (Prokaryotes > Bacteria > Betaproteobacteria > Neisseria)
Genes are placed on KEGG's reference pathway by orthology. The organism may not use every step.
Class: Pathway map

[Fatty acid biosynthesis, elongation (module M00083, complete in this genome)]
1. Acetyl-[acyl-carrier protein] + Malonyl-[acyl-carrier protein] <=> Acetoacetyl-[acp]. Acetyl-[acyl-carrier protein] + Malonyl-[acyl-carrier protein] <=> Acetoacetyl-[acp] + CO2 + Acyl-carrier protein (R04355, EC 2.3.1.179, 2.3.1.41). Catalysed by 3-oxoacyl-[acyl-carrier-protein] synthase I: fabF2_1 (SAMEA4504057_1214), fabF2_2 (SAMEA4504057_1275); 3-oxoacyl-[acyl-carrier-protein] synthase II: fabF (SAMEA4504057_0575), fabF2_3 (SAMEA4504057_1405).
2. Acetoacetyl-[acp] <=> (3R)-3-Hydroxybutanoyl-[acyl-carrier protein]. (3R)-3-Hydroxybutanoyl-[acyl-carrier protein] + NADP+ <=> Acetoacetyl-[acp] + NADPH + H+ (R04533, EC 1.1.1.100). Catalysed by 3-oxoacyl-[acyl-carrier protein] reductase: fabG-1_1 (SAMEA4504057_1406), fabG_2 (SAMEA4504057_1805), fabG_3 (SAMEA4504057_1817).
3. (3R)-3-Hydroxybutanoyl-[acyl-carrier protein] <=> But-2-enoyl-[acyl-carrier protein]. (3R)-3-Hydroxybutanoyl-[acyl-carrier protein] <=> But-2-enoyl-[acyl-carrier protein] + H2O (R04428, EC 4.2.1.59). Catalysed by 3-hydroxyacyl-[acyl-carrier-protein] dehydratase: fabZ (SAMEA4504057_0486).
4. But-2-enoyl-[acyl-carrier protein] <=> Butyryl-[acp]. Butyryl-[acp] + NAD+ <=> But-2-enoyl-[acyl-carrier protein] + NADH + H+ (R04429, EC 1.3.1.9). Catalysed by enoyl-[acyl-carrier protein] reductase I: fabI (SAMEA4504057_0907). Alternatively: Butyryl-[acp] + NADP+ <=> But-2-enoyl-[acyl-carrier protein] + NADPH + H+ (R04430, EC 1.3.1.10). Catalysed by enoyl-[acyl-carrier protein] reductase I: fabI.
5. Butyryl-[acp] + Malonyl-[acyl-carrier protein] <=> 3-Oxohexanoyl-[acp]. Butyryl-[acp] + Malonyl-[acyl-carrier protein] <=> 3-Oxohexanoyl-[acp] + CO2 + Acyl-carrier protein (R04952, EC 2.3.1.179, 2.3.1.41). Catalysed by 3-oxoacyl-[acyl-carrier-protein] synthase I: fabF2_1, fabF2_2; 3-oxoacyl-[acyl-carrier-protein] synthase II: fabF, fabF2_3.
6. 3-Oxohexanoyl-[acp] <=> (3R)-3-Hydroxyhexanoyl-[acyl-carrier protein]. (3R)-3-Hydroxyhexanoyl-[acyl-carrier protein] + NADP+ <=> 3-Oxohexanoyl-[acp] + NADPH + H+ (R04953, EC 1.1.1.100). Catalysed by 3-oxoacyl-[acyl-carrier protein] reductase: fabG-1_1, fabG_2, fabG_3.
7. (3R)-3-Hydroxyhexanoyl-[acyl-carrier protein] <=> trans-Hex-2-enoyl-[acp]. (3R)-3-Hydroxyhexanoyl-[acyl-carrier protein] <=> trans-Hex-2-enoyl-[acp] + H2O (R04954, EC 4.2.1.59). Catalysed by 3-hydroxyacyl-[acyl-carrier-protein] dehydratase: fabZ.
8. trans-Hex-2-enoyl-[acp] <=> Hexanoyl-[acp]. Hexanoyl-[acp] + NAD+ <=> trans-Hex-2-enoyl-[acp] + NADH + H+ (R04955, EC 1.3.1.9). Catalysed by enoyl-[acyl-carrier protein] reductase I: fabI. Alternatively: Hexanoyl-[acp] + NADP+ <=> trans-Hex-2-enoyl-[acp] + NADPH + H+ (R04956, EC 1.3.1.10). Catalysed by enoyl-[acyl-carrier protein] reductase I: fabI.
9. Hexanoyl-[acp] + Malonyl-[acyl-carrier protein] <=> 3-Oxooctanoyl-[acp]. Hexanoyl-[acp] + Malonyl-[acyl-carrier protein] <=> 3-Oxooctanoyl-[acp] + CO2 + Acyl-carrier protein (R04957, EC 2.3.1.179, 2.3.1.41). Catalysed by 3-oxoacyl-[acyl-carrier-protein] synthase I: fabF2_1, fabF2_2; 3-oxoacyl-[acyl-carrier-protein] synthase II: fabF, fabF2_3.
10. 3-Oxooctanoyl-[acp] <=> (3R)-3-Hydroxyoctanoyl-[acyl-carrier protein]. (3R)-3-Hydroxyoctanoyl-[acyl-carrier protein] + NADP+ <=> 3-Oxooctanoyl-[acp] + NADPH + H+ (R04536, EC 1.1.1.100). Catalysed by 3-oxoacyl-[acyl-carrier protein] reductase: fabG-1_1, fabG_2, fabG_3.
11. (3R)-3-Hydroxyoctanoyl-[acyl-carrier protein] <=> trans-Oct-2-enoyl-[acp]. (3R)-3-Hydroxyoctanoyl-[acyl-carrier protein] <=> trans-Oct-2-enoyl-[acp] + H2O (R04537, EC 4.2.1.59). Catalysed by 3-hydroxyacyl-[acyl-carrier-protein] dehydratase: fabZ.
12. trans-Oct-2-enoyl-[acp] <=> Octanoyl-[acp]. Octanoyl-[acp] + NAD+ <=> trans-Oct-2-enoyl-[acp] + NADH + H+ (R04958, EC 1.3.1.9). Catalysed by enoyl-[acyl-carrier protein] reductase I: fabI. Alternatively: Octanoyl-[acp] + NADP+ <=> trans-Oct-2-enoyl-[acp] + NADPH + H+ (R04959, EC 1.3.1.10). Catalysed by enoyl-[acyl-carrier protein] reductase I: fabI.
13. Octanoyl-[acp] + Malonyl-[acyl-carrier protein] <=> 3-Oxodecanoyl-[acp]. Octanoyl-[acp] + Malonyl-[acyl-carrier protein] <=> 3-Oxodecanoyl-[acp] + CO2 + Acyl-carrier protein (R04960, EC 2.3.1.179, 2.3.1.41). Catalysed by 3-oxoacyl-[acyl-carrier-protein] synthase I: fabF2_1, fabF2_2; 3-oxoacyl-[acyl-carrier-protein] synthase II: fabF, fabF2_3.
14. 3-Oxodecanoyl-[acp] <=> (3R)-3-Hydroxydecanoyl-[acyl-carrier protein]. (3R)-3-Hydroxydecanoyl-[acyl-carrier protein] + NADP+ <=> 3-Oxodecanoyl-[acp] + NADPH (R04534, EC 1.1.1.100). Catalysed by 3-oxoacyl-[acyl-carrier protein] reductase: fabG-1_1, fabG_2, fabG_3.
15. (3R)-3-Hydroxydecanoyl-[acyl-carrier protein] <=> trans-Dec-2-enoyl-[acp]. (3R)-3-Hydroxydecanoyl-[acyl-carrier protein] <=> trans-Dec-2-enoyl-[acp] + H2O (R04535, EC 4.2.1.59). Catalysed by 3-hydroxyacyl-[acyl-carrier-protein] dehydratase: fabZ.
16. trans-Dec-2-enoyl-[acp] <=> Decanoyl-[acp]. Decanoyl-[acp] + NAD+ <=> trans-Dec-2-enoyl-[acp] + NADH + H+ (R04961, EC 1.3.1.9). Catalysed by enoyl-[acyl-carrier protein] reductase I: fabI. Alternatively: Decanoyl-[acp] + NADP+ <=> trans-Dec-2-enoyl-[acp] + NADPH + H+ (R04962, EC 1.3.1.10). Catalysed by enoyl-[acyl-carrier protein] reductase I: fabI.
17. Decanoyl-[acp] + Malonyl-[acyl-carrier protein] <=> 3-Oxododecanoyl-[acp]. Decanoyl-[acp] + Malonyl-[acyl-carrier protein] <=> 3-Oxododecanoyl-[acp] + CO2 + Acyl-carrier protein (R04963, EC 2.3.1.179, 2.3.1.41). Catalysed by 3-oxoacyl-[acyl-carrier-protein] synthase I: fabF2_1, fabF2_2; 3-oxoacyl-[acyl-carrier-protein] synthase II: fabF, fabF2_3.
18. 3-Oxododecanoyl-[acp] <=> (3R)-3-Hydroxydodecanoyl-[acyl-carrier protein]. (3R)-3-Hydroxydodecanoyl-[acyl-carrier protein] + NADP+ <=> 3-Oxododecanoyl-[acp] + NADPH + H+ (R04964, EC 1.1.1.100). Catalysed by 3-oxoacyl-[acyl-carrier protein] reductase: fabG-1_1, fabG_2, fabG_3.
19. (3R)-3-Hydroxydodecanoyl-[acyl-carrier protein] <=> trans-Dodec-2-enoyl-[acp]. (3R)-3-Hydroxydodecanoyl-[acyl-carrier protein] <=> trans-Dodec-2-enoyl-[acp] + H2O (R04965, EC 4.2.1.59). Catalysed by 3-hydroxyacyl-[acyl-carrier-protein] dehydratase: fabZ.
20. trans-Dodec-2-enoyl-[acp] <=> Dodecanoyl-[acyl-carrier protein]. Dodecanoyl-[acyl-carrier protein] + NAD+ <=> trans-Dodec-2-enoyl-[acp] + NADH + H+ (R04724, EC 1.3.1.9). Catalysed by enoyl-[acyl-carrier protein] reductase I: fabI. Alternatively: Dodecanoyl-[acyl-carrier protein] + NADP+ <=> trans-Dodec-2-enoyl-[acp] + NADPH + H+ (R04725, EC 1.3.1.10). Catalysed by enoyl-[acyl-carrier protein] reductase I: fabI.
21. Dodecanoyl-[acyl-carrier protein] + Malonyl-[acyl-carrier protein] <=> 3-Oxotetradecanoyl-[acp]. Dodecanoyl-[acyl-carrier protein] + Malonyl-[acyl-carrier protein] <=> 3-Oxotetradecanoyl-[acp] + CO2 + Acyl-carrier protein (R04726, EC 2.3.1.179, 2.3.1.41). Catalysed by 3-oxoacyl-[acyl-carrier-protein] synthase I: fabF2_1, fabF2_2; 3-oxoacyl-[acyl-carrier-protein] synthase II: fabF, fabF2_3.
22. 3-Oxotetradecanoyl-[acp] <=> (3R)-3-Hydroxytetradecanoyl-[acyl-carrier protein]. (3R)-3-Hydroxytetradecanoyl-[acyl-carrier protein] + NADP+ <=> 3-Oxotetradecanoyl-[acp] + NADPH + H+ (R04566, EC 1.1.1.100). Catalysed by 3-oxoacyl-[acyl-carrier protein] reductase: fabG-1_1, fabG_2, fabG_3.
23. (3R)-3-Hydroxytetradecanoyl-[acyl-carrier protein] <=> trans-Tetradec-2-enoyl-[acp]. (3R)-3-Hydroxytetradecanoyl-[acyl-carrier protein] <=> trans-Tetradec-2-enoyl-[acp] + H2O (R04568, EC 4.2.1.59). Catalysed by 3-hydroxyacyl-[acyl-carrier-protein] dehydratase: fabZ.
24. trans-Tetradec-2-enoyl-[acp] <=> Tetradecanoyl-[acp]. Tetradecanoyl-[acp] + NAD+ <=> trans-Tetradec-2-enoyl-[acp] + NADH + H+ (R04966, EC 1.3.1.9). Catalysed by enoyl-[acyl-carrier protein] reductase I: fabI. Alternatively: Tetradecanoyl-[acp] + NADP+ <=> trans-Tetradec-2-enoyl-[acp] + NADPH + H+ (R04967, EC 1.3.1.10). Catalysed by enoyl-[acyl-carrier protein] reductase I: fabI.
25. Tetradecanoyl-[acp] + Malonyl-[acyl-carrier protein] <=> 3-Oxohexadecanoyl-[acp]. Tetradecanoyl-[acp] + Malonyl-[acyl-carrier protein] <=> 3-Oxohexadecanoyl-[acp] + CO2 + Acyl-carrier protein (R04968, EC 2.3.1.179, 2.3.1.41). Catalysed by 3-oxoacyl-[acyl-carrier-protein] synthase I: fabF2_1, fabF2_2; 3-oxoacyl-[acyl-carrier-protein] synthase II: fabF, fabF2_3.
26. 3-Oxohexadecanoyl-[acp] <=> (3R)-3-Hydroxypalmitoyl-[acyl-carrier protein]. (3R)-3-Hydroxypalmitoyl-[acyl-carrier protein] + NADP+ <=> 3-Oxohexadecanoyl-[acp] + NADPH + H+ (R04543, EC 1.1.1.100). Catalysed by 3-oxoacyl-[acyl-carrier protein] reductase: fabG-1_1, fabG_2, fabG_3.
27. (3R)-3-Hydroxypalmitoyl-[acyl-carrier protein] <=> trans-Hexadec-2-enoyl-[acp]. (3R)-3-Hydroxypalmitoyl-[acyl-carrier protein] <=> trans-Hexadec-2-enoyl-[acp] + H2O (R04544, EC 4.2.1.59). Catalysed by 3-hydroxyacyl-[acyl-carrier-protein] dehydratase: fabZ.
28. trans-Hexadec-2-enoyl-[acp] <=> Hexadecanoyl-[acp]. Hexadecanoyl-[acp] + NAD+ <=> trans-Hexadec-2-enoyl-[acp] + NADH + H+ (R04969, EC 1.3.1.9). Catalysed by enoyl-[acyl-carrier protein] reductase I: fabI. Alternatively: Hexadecanoyl-[acp] + NADP+ <=> trans-Hexadec-2-enoyl-[acp] + NADPH + H+ (R04970, EC 1.3.1.10). Catalysed by enoyl-[acyl-carrier protein] reductase I: fabI.

[Catechol meta-cleavage, catechol => acetyl-CoA / 4-methylcatechol => propanoyl-CoA (module M00569, complete in this genome)]
1. Catechol <=> 2-Hydroxymuconate semialdehyde. Catechol + Oxygen <=> 2-Hydroxymuconate semialdehyde (R00816, EC 1.13.11.2). Catalysed by catechol 2,3-dioxygenase: xylE (SAMEA4504057_0448).
2. 2-Hydroxymuconate semialdehyde <=> 2-Hydroxymuconate. 2-Hydroxymuconate semialdehyde + NAD+ + H2O <=> 2-Hydroxymuconate + NADH + H+ (R02762, EC 1.2.1.85). Catalysed by aminomuconate-semialdehyde/2-hydroxymuconate-6-semialdehyde dehydrogenase: aldA_1 (SAMEA4504057_0449).
3. 2-Hydroxymuconate <=> gamma-Oxalocrotonate (R03966, EC 5.3.2.6). Catalysed by 4-oxalocrotonate tautomerase: dmpI (SAMEA4504057_0446).
4. gamma-Oxalocrotonate <=> 2-Hydroxy-2,4-pentadienoate. gamma-Oxalocrotonate <=> 2-Hydroxy-2,4-pentadienoate + CO2 (R02602, EC 4.1.1.77). Catalysed by 2-oxo-3-hexenedioate decarboxylase: mhpD (SAMEA4504057_0445).
5. 2-Hydroxy-2,4-pentadienoate <=> 4-Hydroxy-2-oxopentanoate. 2-Hydroxy-2,4-pentadienoate + H2O <=> 4-Hydroxy-2-oxopentanoate (R02601, EC 4.2.1.80). Catalysed by 2-oxopent-4-enoate/cis-2-oxohex-4-enoate hydratase: xylJ (SAMEA4504057_0450).
6. 4-Hydroxy-2-oxopentanoate <=> Pyruvate + Acetaldehyde. Acetaldehyde + Pyruvate <=> 4-Hydroxy-2-oxopentanoate (R00750, EC 4.1.3.39). Catalysed by 4-hydroxy-2-oxovalerate/4-hydroxy-2-oxohexanoate aldolase: bphI (SAMEA4504057_0444).
7. Acetaldehyde <=> Acetyl-CoA. Acetaldehyde + CoA + NAD+ <=> Acetyl-CoA + NADH + H+ (R00228, EC 1.2.1.10). Catalysed by acetaldehyde/propanal dehydrogenase: bphJ (SAMEA4504057_0443).
8. New starting compound: 4-Methylcatechol <=> 2-Hydroxy-5-methyl-cis,cis-muconic semialdehyde. 4-Methylcatechol + Oxygen <=> 2-Hydroxy-5-methyl-cis,cis-muconic semialdehyde (R05295, EC 1.13.11.2). Catalysed by catechol 2,3-dioxygenase: xylE.
9. 2-Hydroxy-5-methyl-cis,cis-muconic semialdehyde <=> 2-Hydroxy-5-methyl-cis,cis-muconate. 2-Hydroxy-5-methyl-cis,cis-muconic semialdehyde + NAD+ + H2O <=> 2-Hydroxy-5-methyl-cis,cis-muconate + NADH + H+ (R05353, EC 1.2.1.85). Catalysed by aminomuconate-semialdehyde/2-hydroxymuconate-6-semialdehyde dehydrogenase: aldA_1.
10. 2-Hydroxy-5-methyl-cis,cis-muconate <=> 2-Oxo-5-methyl-cis-muconate (R05389, EC 5.3.2.6). Catalysed by 4-oxalocrotonate tautomerase: dmpI.
11. 2-Oxo-5-methyl-cis-muconate <=> 2-Hydroxy-cis-hex-2,4-dienoate. 2-Oxo-5-methyl-cis-muconate <=> 2-Hydroxy-cis-hex-2,4-dienoate + CO2 (R05374, EC 4.1.1.77). Catalysed by 2-oxo-3-hexenedioate decarboxylase: mhpD.
12. 2-Hydroxy-cis-hex-2,4-dienoate <=> 4-Hydroxy-2-oxohexanoic acid. 2-Hydroxy-cis-hex-2,4-dienoate + H2O <=> 4-Hydroxy-2-oxohexanoic acid (R05864, EC 4.2.1.132). Catalysed by 2-oxopent-4-enoate/cis-2-oxohex-4-enoate hydratase: xylJ.
13. 4-Hydroxy-2-oxohexanoic acid <=> Pyruvate + Propanal. Propanal + Pyruvate <=> 4-Hydroxy-2-oxohexanoic acid (R05298, EC 4.1.3.43). Catalysed by 4-hydroxy-2-oxovalerate/4-hydroxy-2-oxohexanoate aldolase: bphI.
14. Propanal <=> Propanoyl-CoA. Propanal + NAD+ + CoA <=> Propanoyl-CoA + NADH + H+ (R09097, EC 1.2.1.87). Catalysed by acetaldehyde/propanal dehydrogenase: bphJ.

[Tetrahydrofolate biosynthesis, GTP => THF (module M00126, complete in this genome)]
1. GTP <=> Formamidopyrimidine nucleoside triphosphate. GTP + H2O <=> Formamidopyrimidine nucleoside triphosphate (R00428, EC 3.5.4.16). Catalysed by GTP cyclohydrolase IB: folE2 (SAMEA4504057_1075).
2. Formamidopyrimidine nucleoside triphosphate <=> 2,5-Diaminopyrimidine nucleoside triphosphate. Formamidopyrimidine nucleoside triphosphate + H2O <=> 2,5-Diaminopyrimidine nucleoside triphosphate + Formate (R05046, EC 3.5.4.16). Catalysed by GTP cyclohydrolase IB: folE2.
3. 2,5-Diaminopyrimidine nucleoside triphosphate <=> 2,5-Diamino-6-(5'-triphosphoryl-3',4'-trihydroxy-2'-oxopentyl)-amino-4-oxopyrimidine (R05048, EC 3.5.4.16). Catalysed by GTP cyclohydrolase IB: folE2.
4. 2,5-Diamino-6-(5'-triphosphoryl-3',4'-trihydroxy-2'-oxopentyl)-amino-4-oxopyrimidine <=> 7,8-Dihydroneopterin 3'-triphosphate. 7,8-Dihydroneopterin 3'-triphosphate + H2O <=> 2,5-Diamino-6-(5'-triphosphoryl-3',4'-trihydroxy-2'-oxopentyl)-amino-4-oxopyrimidine (R04639, EC 3.5.4.16). Catalysed by GTP cyclohydrolase IB: folE2.
5. 7,8-Dihydroneopterin 3'-triphosphate <=> Dihydroneopterin phosphate. 7,8-Dihydroneopterin 3'-triphosphate + H2O <=> Dihydroneopterin phosphate + Diphosphate (R04638, EC 3.6.1.67). Catalysed by dihydroneopterin triphosphate diphosphatase: ntpA (SAMEA4504057_1119).
6. Dihydroneopterin phosphate <=> 7,8-Dihydroneopterin. Reaction R04621. No gene is listed for this step.
7. 7,8-Dihydroneopterin <=> 6-(Hydroxymethyl)-7,8-dihydropterin. 7,8-Dihydroneopterin <=> Glycolaldehyde + 6-(Hydroxymethyl)-7,8-dihydropterin (R03504, EC 4.1.2.25). Catalysed by 7,8-dihydroneopterin aldolase/epimerase/oxygenase: folB (SAMEA4504057_1865).
8. 6-(Hydroxymethyl)-7,8-dihydropterin <=> 6-Hydroxymethyl-7,8-dihydropterin diphosphate. ATP + 6-(Hydroxymethyl)-7,8-dihydropterin <=> AMP + 6-Hydroxymethyl-7,8-dihydropterin diphosphate (R03503, EC 2.7.6.3). Catalysed by 2-amino-4-hydroxy-6-hydroxymethyldihydropteridine diphosphokinase: folK (SAMEA4504057_1262).
9. From the product of step 7: 6-(Hydroxymethyl)-7,8-dihydropterin <=> Dihydropteroate. 6-(Hydroxymethyl)-7,8-dihydropterin + 4-Aminobenzoate <=> Dihydropteroate + H2O (R03066, EC 2.5.1.15). Catalysed by dihydropteroate synthase: dhpS (SAMEA4504057_1502).
10. From the product of step 8: 6-Hydroxymethyl-7,8-dihydropterin diphosphate <=> Dihydropteroate. 6-Hydroxymethyl-7,8-dihydropterin diphosphate + 4-Aminobenzoate <=> Diphosphate + Dihydropteroate (R03067, EC 2.5.1.15). Catalysed by dihydropteroate synthase: dhpS.
11. Dihydropteroate <=> Dihydrofolate. ATP + Dihydropteroate + L-Glutamate <=> ADP + Orthophosphate + Dihydrofolate (R02237, EC 6.3.2.12, 6.3.2.17). Catalysed by dihydrofolate synthase / folylpolyglutamate synthase: folC (SAMEA4504057_1628).
12. Dihydrofolate <=> Tetrahydrofolate. Tetrahydrofolate + NAD+ <=> Dihydrofolate + NADH + H+ (R00936, EC 1.5.1.3). Catalysed by dihydrofolate reductase: folA (SAMEA4504057_0321). Alternatively: Tetrahydrofolate + NADP+ <=> Dihydrofolate + NADPH + H+ (R00939, EC 1.5.1.3). Catalysed by dihydrofolate reductase: folA.

[Pentose phosphate pathway (Pentose phosphate cycle) (module M00004, complete in this genome)]
1. beta-D-Glucose 6-phosphate <=> D-Glucono-1,5-lactone 6-phosphate. beta-D-Glucose 6-phosphate + NADP+ <=> D-Glucono-1,5-lactone 6-phosphate + NADPH + H+ (R02736, EC 1.1.1.363, 1.1.1.49). Catalysed by glucose-6-phosphate 1-dehydrogenase: zwf (SAMEA4504057_1620). Alternatively: beta-D-Glucose 6-phosphate + NAD+ <=> D-Glucono-1,5-lactone 6-phosphate + NADH + H+ (R10907, EC 1.1.1.363). Catalysed by glucose-6-phosphate 1-dehydrogenase: zwf.
2. D-Glucono-1,5-lactone 6-phosphate <=> 6-Phospho-D-gluconate. D-Glucono-1,5-lactone 6-phosphate + H2O <=> 6-Phospho-D-gluconate (R02035, EC 3.1.1.31). Catalysed by 6-phosphogluconolactonase: pgl (SAMEA4504057_1619).
3. 6-Phospho-D-gluconate <=> D-Ribulose 5-phosphate. 6-Phospho-D-gluconate + NADP+ <=> D-Ribulose 5-phosphate + CO2 + NADPH + H+ (R01528, EC 1.1.1.44). Catalysed by 6-phosphogluconate dehydrogenase: yqjI (SAMEA4504057_0312). Alternatively: 6-Phospho-D-gluconate + NAD+ <=> D-Ribulose 5-phosphate + CO2 + NADH + H+ (R10221, EC 1.1.1.343). Catalysed by 6-phosphogluconate dehydrogenase: yqjI.
4. D-Ribulose 5-phosphate <=> D-Xylulose 5-phosphate (R01529, EC 5.1.3.1). Catalysed by ribulose-phosphate 3-epimerase: rpe (SAMEA4504057_1130).
5. From the product of step 3: D-Ribulose 5-phosphate <=> D-Ribose 5-phosphate. D-Ribose 5-phosphate <=> D-Ribulose 5-phosphate (R01056, EC 5.3.1.6). Catalysed by ribose 5-phosphate isomerase A: rpiA (SAMEA4504057_1733).
6. D-Ribose 5-phosphate + D-Xylulose 5-phosphate <=> Sedoheptulose 7-phosphate + D-Glyceraldehyde 3-phosphate. Sedoheptulose 7-phosphate + D-Glyceraldehyde 3-phosphate <=> D-Ribose 5-phosphate + D-Xylulose 5-phosphate (R01641, EC 2.2.1.1). Catalysed by transketolase: tktA (SAMEA4504057_1422).
7. Sedoheptulose 7-phosphate + D-Glyceraldehyde 3-phosphate <=> D-Erythrose 4-phosphate + D-Fructose 6-phosphate (R08575, EC 2.2.1.2). Catalysed by transaldolase: tal (SAMEA4504057_0595).
8. D-Erythrose 4-phosphate + D-Xylulose 5-phosphate <=> D-Fructose 6-phosphate + D-Glyceraldehyde 3-phosphate. D-Fructose 6-phosphate + D-Glyceraldehyde 3-phosphate <=> D-Erythrose 4-phosphate + D-Xylulose 5-phosphate (R01067, EC 2.2.1.1). Catalysed by transketolase: tktA.
9. D-Fructose 6-phosphate <=> alpha-D-Glucose 6-phosphate. alpha-D-Glucose 6-phosphate <=> D-Fructose 6-phosphate (R13199, EC 5.3.1.9). Catalysed by glucose-6-phosphate isomerase: pgi2 (SAMEA4504057_0006), pgi1 (SAMEA4504057_1616).
10. alpha-D-Glucose 6-phosphate <=> beta-D-Glucose 6-phosphate (R02739, EC 5.3.1.9). Catalysed by glucose-6-phosphate isomerase: pgi2, pgi1.

[Citrate cycle (TCA cycle, Krebs cycle) (module M00009, complete in this genome)]
1. Acetyl-CoA + Oxaloacetate <=> Citrate. Citrate + CoA <=> Acetyl-CoA + H2O + Oxaloacetate (R00351, EC 2.3.3.1, 2.3.3.5). Catalysed by citrate synthase: gltA (SAMEA4504057_1169); 2-methylcitrate synthase: prpC (SAMEA4504057_2053).
2. Citrate <=> Isocitrate. Citrate <=> cis-Aconitate + H2O (R01325, EC 4.2.1.3). Catalysed by aconitate hydratase 2 / 2-methylisocitrate dehydratase: acnB (SAMEA4504057_0545). Then: Isocitrate <=> cis-Aconitate + H2O (R01900, EC 4.2.1.3). Catalysed by aconitate hydratase 2 / 2-methylisocitrate dehydratase: acnB. Alternatively: Citrate <=> Isocitrate (R01324, EC 4.2.1.3). Catalysed by aconitate hydratase 2 / 2-methylisocitrate dehydratase: acnB.
3. Isocitrate <=> 2-Oxoglutarate. Isocitrate + NADP+ <=> Oxalosuccinate + NADPH + H+ (R01899, EC 1.1.1.42). Catalysed by isocitrate dehydrogenase: icd (SAMEA4504057_1772). Then: Oxalosuccinate <=> 2-Oxoglutarate + CO2 (R00268, EC 1.1.1.42). Catalysed by isocitrate dehydrogenase: icd. Alternatively: Isocitrate + NADP+ <=> 2-Oxoglutarate + CO2 + NADPH + H+ (R00267, EC 1.1.1.42). Catalysed by isocitrate dehydrogenase: icd.
4. 2-Oxoglutarate + Enzyme N6-(lipoyl)lysine => [Dihydrolipoyllysine-residue succinyltransferase] S-succinyldihydrolipoyllysine. 2-Oxoglutarate + Thiamin diphosphate <=> 3-Carboxy-1-hydroxypropyl-ThPP + CO2 (R00621, EC 1.2.4.2). Catalysed by 2-oxoglutarate dehydrogenase E1 component: sucA (SAMEA4504057_1170). Then: 3-Carboxy-1-hydroxypropyl-ThPP + Enzyme N6-(lipoyl)lysine <=> [Dihydrolipoyllysine-residue succinyltransferase] S-succinyldihydrolipoyllysine + Thiamin diphosphate (R03316, EC 1.2.4.2). Catalysed by 2-oxoglutarate dehydrogenase E1 component: sucA. Alternatively: 2-Oxoglutarate + Enzyme N6-(lipoyl)lysine <=> [Dihydrolipoyllysine-residue succinyltransferase] S-succinyldihydrolipoyllysine + CO2 (R01700, EC 1.2.4.2). Catalysed by 2-oxoglutarate dehydrogenase E1 component: sucA.
5. [Dihydrolipoyllysine-residue succinyltransferase] S-succinyldihydrolipoyllysine => Succinyl-CoA + Enzyme N6-(dihydrolipoyl)lysine. Succinyl-CoA + Enzyme N6-(dihydrolipoyl)lysine <=> CoA + [Dihydrolipoyllysine-residue succinyltransferase] S-succinyldihydrolipoyllysine (R02570, EC 2.3.1.61). Catalysed by 2-oxoglutarate dehydrogenase E2 component (dihydrolipoamide succinyltransferase): sucB (SAMEA4504057_1171).
6. Enzyme N6-(dihydrolipoyl)lysine <=> Enzyme N6-(lipoyl)lysine. Enzyme N6-(dihydrolipoyl)lysine + NAD+ <=> Enzyme N6-(lipoyl)lysine + NADH + H+ (R07618, EC 1.8.1.4). Catalysed by dihydrolipoyl dehydrogenase: lpdA (SAMEA4504057_0882), lpd (SAMEA4504057_1173), pdhD (SAMEA4504057_1371).
7. Succinyl-CoA <=> Succinate. Succinyl-CoA + Acetate <=> Acetyl-CoA + Succinate (R10343, EC 2.8.3.18). Catalysed by succinyl-CoA:acetate CoA-transferase: scpC (SAMEA4504057_1650).
8. Succinate <=> Fumarate. Quinone + Succinate <=> Hydroquinone + Fumarate (R02164, EC 1.3.5.1). Catalysed by succinate dehydrogenase flavoprotein subunit: sdhA (SAMEA4504057_1166); succinate dehydrogenase iron-sulfur subunit: sdhB (SAMEA4504057_1167); succinate dehydrogenase cytochrome b subunit: sdhC (SAMEA4504057_1164); succinate dehydrogenase membrane anchor subunit: sdhD (SAMEA4504057_1165).
9. Fumarate <=> (S)-Malate. (S)-Malate <=> Fumarate + H2O (R01082, EC 4.2.1.2). Catalysed by fumarate hydratase, class I: fumA (SAMEA4504057_2286); fumarate hydratase, class II: fumC (SAMEA4504057_2290).
10. (S)-Malate <=> Oxaloacetate. (S)-Malate + NAD+ <=> Oxaloacetate + NADH + H+ (R00342, EC 1.1.1.37). Catalysed by malate dehydrogenase: mdh (SAMEA4504057_1163).

[Valine/isoleucine biosynthesis, pyruvate => valine / 2-oxobutanoate => isoleucine (module M00019, complete in this genome)]
1. Pyruvate <=> (S)-2-Acetolactate. (S)-2-Acetolactate + CO2 <=> 2 Pyruvate (R00226, EC 2.2.1.6). Catalysed by acetolactate synthase I/II/III large subunit: ilvI (SAMEA4504057_2060); acetolactate synthase I/III small subunit: ilvH (SAMEA4504057_2059).
2. (S)-2-Acetolactate <=> 3-Hydroxy-3-methyl-2-oxobutanoic acid (R05071, EC 1.1.1.86). Catalysed by ketol-acid reductoisomerase: ilvC (SAMEA4504057_2057).
3. 3-Hydroxy-3-methyl-2-oxobutanoic acid => (R)-2,3-Dihydroxy-3-methylbutanoate. (R)-2,3-Dihydroxy-3-methylbutanoate + NADP+ <=> 3-Hydroxy-3-methyl-2-oxobutanoic acid + NADPH + H+ (R04440, EC 1.1.1.86). Catalysed by ketol-acid reductoisomerase: ilvC.
* Alternative to steps 2-3: (S)-2-Acetolactate => (R)-2,3-Dihydroxy-3-methylbutanoate. (R)-2,3-Dihydroxy-3-methylbutanoate + NADP+ <=> (S)-2-Acetolactate + NADPH + H+ (R04439, EC 1.1.1.86). Catalysed by ketol-acid reductoisomerase: ilvC.
4. (R)-2,3-Dihydroxy-3-methylbutanoate <=> 3-Methyl-2-oxobutanoic acid. (R)-2,3-Dihydroxy-3-methylbutanoate <=> 3-Methyl-2-oxobutanoic acid + H2O (R04441, EC 4.2.1.9). Catalysed by dihydroxy-acid dehydratase: ilvD_1 (SAMEA4504057_1057).
5. 3-Methyl-2-oxobutanoic acid <=> L-Valine. L-Valine + 2-Oxoglutarate <=> 3-Methyl-2-oxobutanoic acid + L-Glutamate (R01214, EC 2.6.1.42). Catalysed by branched-chain amino acid aminotransferase: ilvE (SAMEA4504057_1179).
6. New starting compound: 2-Oxobutanoate <=> (S)-2-Aceto-2-hydroxybutanoate. Pyruvate + 2-Oxobutanoate <=> (S)-2-Aceto-2-hydroxybutanoate + CO2 (R08648, EC 2.2.1.6). Catalysed by acetolactate synthase I/II/III large subunit: ilvI; acetolactate synthase I/III small subunit: ilvH.
7. (S)-2-Aceto-2-hydroxybutanoate <=> (R)-3-Hydroxy-3-methyl-2-oxopentanoate (R05069, EC 1.1.1.86). Catalysed by ketol-acid reductoisomerase: ilvC.
8. (R)-3-Hydroxy-3-methyl-2-oxopentanoate => (R)-2,3-Dihydroxy-3-methylpentanoate. (R)-2,3-Dihydroxy-3-methylpentanoate + NADP+ <=> (R)-3-Hydroxy-3-methyl-2-oxopentanoate + NADPH + H+ (R05068, EC 1.1.1.86). Catalysed by ketol-acid reductoisomerase: ilvC.
9. (R)-2,3-Dihydroxy-3-methylpentanoate <=> (S)-3-Methyl-2-oxopentanoic acid. (R)-2,3-Dihydroxy-3-methylpentanoate <=> (S)-3-Methyl-2-oxopentanoic acid + H2O (R05070, EC 4.2.1.9). Catalysed by dihydroxy-acid dehydratase: ilvD_1.
10. (S)-3-Methyl-2-oxopentanoic acid <=> L-Isoleucine. L-Isoleucine + 2-Oxoglutarate <=> (S)-3-Methyl-2-oxopentanoic acid + L-Glutamate (R02199, EC 2.6.1.42). Catalysed by branched-chain amino acid aminotransferase: ilvE.

[De novo purine biosynthesis, PRPP + glutamine => IMP (module M00048, complete in this genome)]
1. 5-Phospho-alpha-D-ribose 1-diphosphate + L-Glutamine <=> 5-Phosphoribosylamine. 5-Phosphoribosylamine + Diphosphate + L-Glutamate <=> L-Glutamine + 5-Phospho-alpha-D-ribose 1-diphosphate + H2O (R01072, EC 2.4.2.14). Catalysed by amidophosphoribosyltransferase: purF (SAMEA4504057_1631).
2. 5-Phosphoribosylamine <=> 5'-Phosphoribosylglycinamide. ATP + 5-Phosphoribosylamine + Glycine <=> ADP + Orthophosphate + 5'-Phosphoribosylglycinamide (R04144, EC 6.3.4.13). Catalysed by phosphoribosylamine---glycine ligase: purD (SAMEA4504057_0277).
3. 5'-Phosphoribosylglycinamide <=> 5'-Phosphoribosyl-N-formylglycinamide. 10-Formyltetrahydrofolate + 5'-Phosphoribosylglycinamide <=> Tetrahydrofolate + 5'-Phosphoribosyl-N-formylglycinamide (R04325, EC 2.1.2.2). Catalysed by phosphoribosylglycinamide formyltransferase 1: purN (SAMEA4504057_0955).
4. 5'-Phosphoribosyl-N-formylglycinamide <=> 2-(Formamido)-N1-(5'-phosphoribosyl)acetamidine. ATP + 5'-Phosphoribosyl-N-formylglycinamide + L-Glutamine + H2O <=> ADP + Orthophosphate + 2-(Formamido)-N1-(5'-phosphoribosyl)acetamidine + L-Glutamate (R04463, EC 6.3.5.3). Catalysed by phosphoribosylformylglycinamidine synthase: purL (SAMEA4504057_1442).
5. 2-(Formamido)-N1-(5'-phosphoribosyl)acetamidine <=> Aminoimidazole ribotide. ATP + 2-(Formamido)-N1-(5'-phosphoribosyl)acetamidine <=> ADP + Orthophosphate + Aminoimidazole ribotide (R04208, EC 6.3.3.1). Catalysed by phosphoribosylformylglycinamidine cyclo-ligase: purM (SAMEA4504057_1926).
6. Aminoimidazole ribotide <=> 5-Carboxyamino-1-(5-phospho-D-ribosyl)imidazole. ATP + Aminoimidazole ribotide + HCO3- <=> ADP + Orthophosphate + 5-Carboxyamino-1-(5-phospho-D-ribosyl)imidazole (R07404, EC 6.3.4.18). Catalysed by 5-(carboxyamino)imidazole ribonucleotide synthase: purK (SAMEA4504057_1608).
7. 5-Carboxyamino-1-(5-phospho-D-ribosyl)imidazole <=> 1-(5-Phospho-D-ribosyl)-5-amino-4-imidazolecarboxylate (R07405, EC 5.4.99.18). Catalysed by 5-(carboxyamino)imidazole ribonucleotide mutase: purE (SAMEA4504057_1404).
8. 1-(5-Phospho-D-ribosyl)-5-amino-4-imidazolecarboxylate <=> 1-(5'-Phosphoribosyl)-5-amino-4-(N-succinocarboxamide)-imidazole. ATP + 1-(5-Phospho-D-ribosyl)-5-amino-4-imidazolecarboxylate + L-Aspartate <=> ADP + Orthophosphate + 1-(5'-Phosphoribosyl)-5-amino-4-(N-succinocarboxamide)-imidazole (R04591, EC 6.3.2.6). Catalysed by phosphoribosylaminoimidazole-succinocarboxamide synthase: purC (SAMEA4504057_1066).
9. 1-(5'-Phosphoribosyl)-5-amino-4-(N-succinocarboxamide)-imidazole <=> 1-(5'-Phosphoribosyl)-5-amino-4-imidazolecarboxamide. 1-(5'-Phosphoribosyl)-5-amino-4-(N-succinocarboxamide)-imidazole <=> Fumarate + 1-(5'-Phosphoribosyl)-5-amino-4-imidazolecarboxamide (R04559, EC 4.3.2.2). Catalysed by adenylosuccinate lyase: purB (SAMEA4504057_0124).
10. 1-(5'-Phosphoribosyl)-5-amino-4-imidazolecarboxamide <=> 1-(5'-Phosphoribosyl)-5-formamido-4-imidazolecarboxamide. 10-Formyltetrahydrofolate + 1-(5'-Phosphoribosyl)-5-amino-4-imidazolecarboxamide <=> Tetrahydrofolate + 1-(5'-Phosphoribosyl)-5-formamido-4-imidazolecarboxamide (R04560, EC 2.1.2.3). Catalysed by phosphoribosylaminoimidazolecarboxamide formyltransferase / IMP cyclohydrolase: purH (SAMEA4504057_0705).
11. 1-(5'-Phosphoribosyl)-5-formamido-4-imidazolecarboxamide <=> IMP. IMP + H2O <=> 1-(5'-Phosphoribosyl)-5-formamido-4-imidazolecarboxamide (R01127, EC 3.5.4.10). Catalysed by phosphoribosylaminoimidazolecarboxamide formyltransferase / IMP cyclohydrolase: purH.

[Lysine biosynthesis, succinyl-DAP pathway, aspartate => lysine (module M00016, complete in this genome)]
1. L-Aspartate <=> 4-Phospho-L-aspartate. ATP + L-Aspartate <=> ADP + 4-Phospho-L-aspartate (R00480, EC 2.7.2.4). Catalysed by aspartate kinase: lysC (SAMEA4504057_1497).
2. 4-Phospho-L-aspartate <=> L-Aspartate 4-semialdehyde. L-Aspartate 4-semialdehyde + Orthophosphate + NADP+ <=> 4-Phospho-L-aspartate + NADPH + H+ (R02291, EC 1.2.1.11). Catalysed by aspartate-semialdehyde dehydrogenase: asd (SAMEA4504057_0360).
3. L-Aspartate 4-semialdehyde <=> (2S,4S)-4-Hydroxy-2,3,4,5-tetrahydrodipicolinate. L-Aspartate 4-semialdehyde + Pyruvate <=> (2S,4S)-4-Hydroxy-2,3,4,5-tetrahydrodipicolinate + H2O (R10147, EC 4.3.3.7). Catalysed by 4-hydroxy-tetrahydrodipicolinate synthase: dapA_1 (SAMEA4504057_0102), dapA_2 (SAMEA4504057_0770).
4. (2S,4S)-4-Hydroxy-2,3,4,5-tetrahydrodipicolinate <=> 2,3,4,5-Tetrahydrodipicolinate. 2,3,4,5-Tetrahydrodipicolinate + NAD+ + H2O <=> (2S,4S)-4-Hydroxy-2,3,4,5-tetrahydrodipicolinate + NADH + H+ (R04198, EC 1.17.1.8). Catalysed by 4-hydroxy-tetrahydrodipicolinate reductase: dapB (SAMEA4504057_1137). Alternatively: 2,3,4,5-Tetrahydrodipicolinate + NADP+ + H2O <=> (2S,4S)-4-Hydroxy-2,3,4,5-tetrahydrodipicolinate + NADPH + H+ (R04199, EC 1.17.1.8). Catalysed by 4-hydroxy-tetrahydrodipicolinate reductase: dapB.
5. 2,3,4,5-Tetrahydrodipicolinate <=> N-Succinyl-2-L-amino-6-oxoheptanedioate. Succinyl-CoA + 2,3,4,5-Tetrahydrodipicolinate + H2O <=> CoA + N-Succinyl-2-L-amino-6-oxoheptanedioate (R04365, EC 2.3.1.117). Catalysed by 2,3,4,5-tetrahydropyridine-2,6-dicarboxylate N-succinyltransferase: dapD (SAMEA4504057_1141).
6. N-Succinyl-2-L-amino-6-oxoheptanedioate <=> N-Succinyl-LL-2,6-diaminoheptanedioate. N-Succinyl-LL-2,6-diaminoheptanedioate + 2-Oxoglutarate <=> N-Succinyl-2-L-amino-6-oxoheptanedioate + L-Glutamate (R04475, EC 2.6.1.17). Catalysed by acetylornithine/N-succinyldiaminopimelate aminotransferase: argD (SAMEA4504057_1742); N-succinyldiaminopimelate aminotransferase: dapL (SAMEA4504057_1461).
7. N-Succinyl-LL-2,6-diaminoheptanedioate <=> LL-2,6-Diaminoheptanedioate. N-Succinyl-LL-2,6-diaminoheptanedioate + H2O <=> Succinate + LL-2,6-Diaminoheptanedioate (R02734, EC 3.5.1.18). Catalysed by succinyl-diaminopimelate desuccinylase: dapE (SAMEA4504057_0799).
8. LL-2,6-Diaminoheptanedioate <=> meso-2,6-Diaminoheptanedioate (R02735, EC 5.1.1.7). Catalysed by diaminopimelate epimerase: dapF (SAMEA4504057_1435).
9. meso-2,6-Diaminoheptanedioate <=> L-Lysine. meso-2,6-Diaminoheptanedioate <=> L-Lysine + CO2 (R00451, EC 4.1.1.20). Catalysed by diaminopimelate decarboxylase: lysA (SAMEA4504057_0648).

[Heme biosynthesis, plants and bacteria, glutamate => heme (module M00121, complete in this genome)]
1. L-Glutamate <=> L-Glutamyl-tRNA(Glu). tRNA(Glu) + L-Glutamate + ATP <=> L-Glutamyl-tRNA(Glu) + Diphosphate + AMP (R05578, EC 6.1.1.17). Catalysed by glutamyl-tRNA synthetase: gltX (SAMEA4504057_0262).
2. L-Glutamyl-tRNA(Glu) <=> (S)-4-Amino-5-oxopentanoate. L-Glutamyl-tRNA(Glu) + NADPH + H+ <=> (S)-4-Amino-5-oxopentanoate + tRNA(Glu) + NADP+ (R04109, EC 1.2.1.70). Catalysed by glutamyl-tRNA reductase: hemA (SAMEA4504057_1468).
3. (S)-4-Amino-5-oxopentanoate <=> 5-Aminolevulinate. 5-Aminolevulinate <=> (S)-4-Amino-5-oxopentanoate (R02272, EC 5.4.3.8). Catalysed by glutamate-1-semialdehyde 2,1-aminomutase: hemL (SAMEA4504057_0785).
